# Metabolic pathways - Thalassotalea psychrophila (part 4 of 8)
KEGG pathway tpsy01100
Organism: Thalassotalea psychrophila (Prokaryotes > Bacteria > other Gammaproteobacteria > Thalassotalea)
Derived from the reference map by orthology, which does not show that the pathway is active here.
Only part of this genome's gene assignments is listed here.

UDP-QuiNAc biosynthesis, UDP-GlcNAc => UDP-QuiNAc (module M01009, complete in this genome)
(1) UDP-N-acetyl-alpha-D-glucosamine <=> UDP-2-acetamido-4-dehydro-2,6-dideoxyglucose. UDP-N-acetyl-alpha-D-glucosamine <=> UDP-2-acetamido-4-dehydro-2,6-dideoxyglucose + H2O (R10266, EC 4.2.1.135). Catalysed by UDP-N-acetylglucosamine 4,6-dehydratase: RGQ13_13865.
(2) UDP-2-acetamido-4-dehydro-2,6-dideoxyglucose <=> UDP-2-acetamido-2,6-dideoxy-alpha-D-glucose. UDP-2-acetamido-4-dehydro-2,6-dideoxyglucose + NADPH + H+ <=> UDP-2-acetamido-2,6-dideoxy-alpha-D-glucose + NADP+ (R12556, EC 1.1.1.426). Catalysed by UDP-N-acetyl-alpha-D-quinovosamine dehydrogenase: RGQ13_13840. Alternatively: UDP-2-acetamido-4-dehydro-2,6-dideoxyglucose + NADH + H+ <=> UDP-2-acetamido-2,6-dideoxy-alpha-D-glucose + NAD+ (R12760, EC 1.1.1.426). Catalysed by UDP-N-acetyl-alpha-D-quinovosamine dehydrogenase: RGQ13_13840.

Cysteine biosynthesis, serine => cysteine (module M00021, complete in this genome)
(1) L-Serine <=> O-Acetyl-L-serine. L-Serine + Acetyl-CoA <=> O-Acetyl-L-serine + CoA (R00586, EC 2.3.1.30). Catalysed by serine O-acetyltransferase: cysE (RGQ13_14930).
(2) O-Acetyl-L-serine + Hydrogen sulfide <=> L-Cysteine. O-Acetyl-L-serine + Hydrogen sulfide <=> L-Cysteine + Acetate (R00897, EC 2.5.1.47). Catalysed by cysteine synthase: cysK (RGQ13_08035), RGQ13_18415.

Glutathione biosynthesis, glutamate => glutathione (module M00118, complete in this genome)
(1) L-Glutamate <=> gamma-L-Glutamyl-L-cysteine. ATP + L-Glutamate + L-Cysteine <=> ADP + Orthophosphate + gamma-L-Glutamyl-L-cysteine (R00894, EC 6.3.2.2). Catalysed by glutamate---cysteine ligase: gshA (RGQ13_05315).
(2) gamma-L-Glutamyl-L-cysteine <=> Glutathione. ATP + gamma-L-Glutamyl-L-cysteine + Glycine <=> ADP + Orthophosphate + Glutathione (R00497, EC 6.3.2.3). Catalysed by glutathione synthase: gshB (RGQ13_04410).

Phosphate acetyltransferase-acetate kinase pathway, acetyl-CoA => acetate (module M00579, complete in this genome)
(1) Acetyl-CoA <=> Acetyl phosphate. Acetyl-CoA + Orthophosphate <=> CoA + Acetyl phosphate (R00230, EC 2.3.1.8). Catalysed by phosphate acetyltransferase: pta (RGQ13_07275).
(2) Acetyl phosphate <=> Acetate. ATP + Acetate <=> ADP + Acetyl phosphate (R00315, EC 2.7.2.1). Catalysed by acetate kinase: RGQ13_07270.

Glycogen degradation, glycogen => glucose-6P (module M00855, complete in this genome)
(1) Starch <=> D-Glucose 1-phosphate. Starch + Orthophosphate <=> Amylose + D-Glucose 1-phosphate (R02111, EC 2.4.1.1). Catalysed by glycogen phosphorylase: RGQ13_19650; 4-alpha-glucanotransferase: malQ (RGQ13_19635); pullulanase: pulA (RGQ13_19570), RGQ13_19575.
(2) D-Glucose 1-phosphate <=> D-Glucose 6-phosphate (R08639, EC 5.4.2.2). Catalysed by phosphoglucomutase: pgm.

Proline degradation, proline => glutamate (module M00970, complete in this genome)
(1) L-Proline <=> (S)-1-Pyrroline-5-carboxylate. L-Proline + Quinone <=> (S)-1-Pyrroline-5-carboxylate + Hydroquinone (R01253, EC 1.5.5.2). Catalysed by RHH-type transcriptional regulator, proline utilization regulon repressor / proline dehydrogenase / delta 1-pyrroline-5-carboxylate dehydrogenase: putA (RGQ13_03260).
(2) (S)-1-Pyrroline-5-carboxylate <=> L-Glutamate 5-semialdehyde. L-Glutamate 5-semialdehyde <=> (S)-1-Pyrroline-5-carboxylate + H2O (R03314). Non-enzymatic.
(3) L-Glutamate 5-semialdehyde <=> L-Glutamate. L-Glutamate 5-semialdehyde + NADP+ + H2O <=> L-Glutamate + NADPH + H+ (R13148, EC 1.2.1.88). Catalysed by RHH-type transcriptional regulator, proline utilization regulon repressor / proline dehydrogenase / delta 1-pyrroline-5-carboxylate dehydrogenase: putA.

GDP-L-Fuc biosynthesis, GDP-Man => GDP-L-Fuc (module M01016, complete in this genome)
(1) GDP-mannose <=> GDP-4-dehydro-6-deoxy-D-mannose. GDP-mannose <=> GDP-4-dehydro-6-deoxy-D-mannose + H2O (R00888, EC 4.2.1.47). Catalysed by GDPmannose 4,6-dehydratase: gmd (RGQ13_13725), gmd (RGQ13_14360).
(2) GDP-4-dehydro-6-deoxy-D-mannose <=> GDP-L-fucose. GDP-L-fucose + NADP+ <=> GDP-4-dehydro-6-deoxy-D-mannose + NADPH + H+ (R05692, EC 1.1.1.271). Catalysed by GDP-L-fucose synthase: RGQ13_13720.

UDP-GlcA/GalA biosynthesis, UDP-Glc => UDP-GlcA => UDP-GalA (module M00999, complete in this genome)
(1) UDP-glucose <=> UDP-glucuronate. UDP-glucose + H2O + 2 NAD+ <=> UDP-glucuronate + 2 NADH + 2 H+ (R00286, EC 1.1.1.22). Catalysed by UDPglucose 6-dehydrogenase: RGQ13_13670.
(2) UDP-glucuronate <=> UDP-D-galacturonate (R01385, EC 5.1.3.6). Catalysed by UDP-glucuronate 4-epimerase: RGQ13_05935.

Reductive pentose phosphate cycle (Calvin cycle) (module M00165, partly present)
(1) CO2 + D-Ribulose 1,5-bisphosphate <=> 3-Phospho-D-glycerate. Reaction R00024.
(2) 3-Phospho-D-glycerate <=> 3-Phospho-D-glyceroyl phosphate. Reaction R01512 (RGQ13_13475), as in step 7 of module M00001.
(3) 3-Phospho-D-glyceroyl phosphate <=> D-Glyceraldehyde 3-phosphate. Reaction R01061 (gap, RGQ13_10030), as in step 6 of module M00001.
(4) D-Glyceraldehyde 3-phosphate <=> Glycerone phosphate. Reaction R01015 (tpiA), as in step 5 of module M00001.
(5) D-Glyceraldehyde 3-phosphate + Glycerone phosphate <=> D-Fructose 1,6-bisphosphate. Reaction R01068 (fba), as in step 4 of module M00001.
(6) D-Fructose 1,6-bisphosphate <=> D-Fructose 6-phosphate. Reaction R00762 (RGQ13_16380), as in step 8 of module M00003.
(7) D-Fructose 6-phosphate + D-Glyceraldehyde 3-phosphate <=> D-Erythrose 4-phosphate + D-Xylulose 5-phosphate. Reaction R01067 (tkt), as in step 8 of module M00004.
(8) D-Erythrose 4-phosphate + Glycerone phosphate <=> Sedoheptulose 1,7-bisphosphate. Sedoheptulose 1,7-bisphosphate <=> Glycerone phosphate + D-Erythrose 4-phosphate (R01829, EC 4.1.2.13). Catalysed by fructose-bisphosphate aldolase, class II: fba.
(9) From the product of step 7: D-Erythrose 4-phosphate + D-Fructose 6-phosphate <=> Sedoheptulose 7-phosphate + D-Glyceraldehyde 3-phosphate. Reaction R08575 (tal), as in step 7 of module M00004.
(10) From the product of step 8: Sedoheptulose 1,7-bisphosphate <=> Sedoheptulose 7-phosphate. Reaction R01845.
(11) Sedoheptulose 7-phosphate + D-Glyceraldehyde 3-phosphate <=> D-Ribose 5-phosphate + D-Xylulose 5-phosphate. Reaction R01641 (tkt), as in step 6 of module M00004.
(12) D-Ribose 5-phosphate <=> D-Ribulose 5-phosphate. Reaction R01056 (rpiA), as in step 5 of module M00004.
(13) From the product of step 11: D-Xylulose 5-phosphate <=> D-Ribulose 5-phosphate. Reaction R01529 (rpe), as in step 4 of module M00004.
(14) D-Ribulose 5-phosphate <=> D-Ribulose 1,5-bisphosphate. ATP + D-Ribulose 5-phosphate <=> ADP + D-Ribulose 1,5-bisphosphate (R01523, EC 2.7.1.19). Catalysed by phosphoribulokinase: RGQ13_17165.

De novo purine biosynthesis, PRPP + glutamine => IMP (module M00048, partly present)
(1) 5-Phospho-alpha-D-ribose 1-diphosphate + L-Glutamine <=> 5-Phosphoribosylamine. 5-Phosphoribosylamine + Diphosphate + L-Glutamate <=> L-Glutamine + 5-Phospho-alpha-D-ribose 1-diphosphate + H2O (R01072, EC 2.4.2.14). Catalysed by amidophosphoribosyltransferase: purF (RGQ13_05785).
(2) 5-Phosphoribosylamine <=> 5'-Phosphoribosylglycinamide. ATP + 5-Phosphoribosylamine + Glycine <=> ADP + Orthophosphate + 5'-Phosphoribosylglycinamide (R04144, EC 6.3.4.13). Catalysed by phosphoribosylamine---glycine ligase: purD (RGQ13_01850).
(3) 5'-Phosphoribosylglycinamide <=> 5'-Phosphoribosyl-N-formylglycinamide. 10-Formyltetrahydrofolate + 5'-Phosphoribosylglycinamide <=> Tetrahydrofolate + 5'-Phosphoribosyl-N-formylglycinamide (R04325, EC 2.1.2.2). Catalysed by phosphoribosylglycinamide formyltransferase 1: purN (RGQ13_07855).
(4) 5'-Phosphoribosyl-N-formylglycinamide <=> 2-(Formamido)-N1-(5'-phosphoribosyl)acetamidine. ATP + 5'-Phosphoribosyl-N-formylglycinamide + L-Glutamine + H2O <=> ADP + Orthophosphate + 2-(Formamido)-N1-(5'-phosphoribosyl)acetamidine + L-Glutamate (R04463, EC 6.3.5.3). Catalysed by phosphoribosylformylglycinamidine synthase: purL (RGQ13_04265).
(5) 2-(Formamido)-N1-(5'-phosphoribosyl)acetamidine <=> Aminoimidazole ribotide. ATP + 2-(Formamido)-N1-(5'-phosphoribosyl)acetamidine <=> ADP + Orthophosphate + Aminoimidazole ribotide (R04208, EC 6.3.3.1). Catalysed by phosphoribosylformylglycinamidine cyclo-ligase: purM (RGQ13_07860).
(6) Aminoimidazole ribotide <=> 5-Carboxyamino-1-(5-phospho-D-ribosyl)imidazole. Reaction R07404.
(7) 5-Carboxyamino-1-(5-phospho-D-ribosyl)imidazole <=> 1-(5-Phospho-D-ribosyl)-5-amino-4-imidazolecarboxylate (R07405, EC 5.4.99.18). Catalysed by 5-(carboxyamino)imidazole ribonucleotide mutase: purE (RGQ13_00100).
(8) 1-(5-Phospho-D-ribosyl)-5-amino-4-imidazolecarboxylate <=> 1-(5'-Phosphoribosyl)-5-amino-4-(N-succinocarboxamide)-imidazole. ATP + 1-(5-Phospho-D-ribosyl)-5-amino-4-imidazolecarboxylate + L-Aspartate <=> ADP + Orthophosphate + 1-(5'-Phosphoribosyl)-5-amino-4-(N-succinocarboxamide)-imidazole (R04591, EC 6.3.2.6). Catalysed by phosphoribosylaminoimidazole-succinocarboxamide synthase: RGQ13_08780.
(9) 1-(5'-Phosphoribosyl)-5-amino-4-(N-succinocarboxamide)-imidazole <=> 1-(5'-Phosphoribosyl)-5-amino-4-imidazolecarboxamide. 1-(5'-Phosphoribosyl)-5-amino-4-(N-succinocarboxamide)-imidazole <=> Fumarate + 1-(5'-Phosphoribosyl)-5-amino-4-imidazolecarboxamide (R04559, EC 4.3.2.2). Catalysed by adenylosuccinate lyase: purB.
(10) 1-(5'-Phosphoribosyl)-5-amino-4-imidazolecarboxamide <=> 1-(5'-Phosphoribosyl)-5-formamido-4-imidazolecarboxamide. 10-Formyltetrahydrofolate + 1-(5'-Phosphoribosyl)-5-amino-4-imidazolecarboxamide <=> Tetrahydrofolate + 1-(5'-Phosphoribosyl)-5-formamido-4-imidazolecarboxamide (R04560, EC 2.1.2.3). Catalysed by phosphoribosylaminoimidazolecarboxamide formyltransferase / IMP cyclohydrolase: purH (RGQ13_01840).
(11) 1-(5'-Phosphoribosyl)-5-formamido-4-imidazolecarboxamide <=> IMP. IMP + H2O <=> 1-(5'-Phosphoribosyl)-5-formamido-4-imidazolecarboxamide (R01127, EC 3.5.4.10). Catalysed by phosphoribosylaminoimidazolecarboxamide formyltransferase / IMP cyclohydrolase: purH.

KDO2-lipid A biosynthesis, Raetz pathway, LpxL-LpxM type (module M00060, partly present)
(1) UDP-N-acetyl-alpha-D-glucosamine <=> UDP-3-O-(3-hydroxytetradecanoyl)-N-acetylglucosamine. (3R)-3-Hydroxytetradecanoyl-[acyl-carrier protein] + UDP-N-acetyl-alpha-D-glucosamine <=> Acyl-carrier protein + UDP-3-O-(3-hydroxytetradecanoyl)-N-acetylglucosamine (R04567, EC 2.3.1.129). Catalysed by UDP-N-acetylglucosamine acyltransferase: lpxA (RGQ13_06880).
(2) UDP-3-O-(3-hydroxytetradecanoyl)-N-acetylglucosamine <=> UDP-3-O-(3-hydroxytetradecanoyl)-D-glucosamine. UDP-3-O-(3-hydroxytetradecanoyl)-N-acetylglucosamine + H2O <=> UDP-3-O-(3-hydroxytetradecanoyl)-D-glucosamine + Acetate (R04587, EC 3.5.1.108). Catalysed by UDP-3-O-[3-hydroxymyristoyl] N-acetylglucosamine deacetylase: lpxC (RGQ13_03065).
(3) UDP-3-O-(3-hydroxytetradecanoyl)-D-glucosamine <=> UDP-2,3-bis(3-hydroxytetradecanoyl)glucosamine. UDP-3-O-(3-hydroxytetradecanoyl)-D-glucosamine + (3R)-3-Hydroxytetradecanoyl-[acyl-carrier protein] <=> UDP-2,3-bis(3-hydroxytetradecanoyl)glucosamine + Acyl-carrier protein (R04550, EC 2.3.1.191). Catalysed by UDP-3-O-[3-hydroxymyristoyl] glucosamine N-acyltransferase: lpxD (RGQ13_06870).
(4) UDP-2,3-bis(3-hydroxytetradecanoyl)glucosamine <=> Lipid X. UDP-2,3-bis(3-hydroxytetradecanoyl)glucosamine + H2O <=> UMP + Lipid X (R04549, EC 3.6.1.54). Catalysed by UDP-2,3-diacylglucosamine hydrolase: lpxH (RGQ13_05820).
(5) UDP-2,3-bis(3-hydroxytetradecanoyl)glucosamine + Lipid X <=> Lipid A disaccharide. UDP-2,3-bis(3-hydroxytetradecanoyl)glucosamine + Lipid X <=> UDP + Lipid A disaccharide (R04606, EC 2.4.1.182). Catalysed by lipid-A-disaccharide synthase: lpxB (RGQ13_06885).
(6) Lipid A disaccharide <=> 2,3,2'3'-Tetrakis(3-hydroxytetradecanoyl)-D-glucosaminyl-1,6-beta-D-glucosamine 1,4'-bisphosphate. ATP + Lipid A disaccharide <=> ADP + 2,3,2'3'-Tetrakis(3-hydroxytetradecanoyl)-D-glucosaminyl-1,6-beta-D-glucosamine 1,4'-bisphosphate (R04657, EC 2.7.1.130). Catalysed by tetraacyldisaccharide 4'-kinase: lpxK (RGQ13_06775).
(7) 2,3,2'3'-Tetrakis(3-hydroxytetradecanoyl)-D-glucosaminyl-1,6-beta-D-glucosamine 1,4'-bisphosphate <=> 3-Deoxy-D-manno-octulosonyl-lipid IV(A). 2,3,2'3'-Tetrakis(3-hydroxytetradecanoyl)-D-glucosaminyl-1,6-beta-D-glucosamine 1,4'-bisphosphate + CMP-3-deoxy-D-manno-octulosonate <=> 3-Deoxy-D-manno-octulosonyl-lipid IV(A) + CMP (R04658, EC 2.4.99.12). Catalysed by 3-deoxy-D-manno-octulosonic-acid transferase: waaA (RGQ13_17740).
(8) 3-Deoxy-D-manno-octulosonyl-lipid IV(A) <=> KDO2-lipid IVA. 3-Deoxy-D-manno-octulosonyl-lipid IV(A) + CMP-3-deoxy-D-manno-octulosonate <=> KDO2-lipid IVA + CMP (R05074, EC 2.4.99.13). Catalysed by 3-deoxy-D-manno-octulosonic-acid transferase: waaA.
(9) KDO2-lipid IVA <=> Lauroyl-KDO2-lipid IV(A). Dodecanoyl-[acyl-carrier protein] + KDO2-lipid IVA <=> Lauroyl-KDO2-lipid IV(A) + Acyl-carrier protein (R05146, EC 2.3.1.241). Catalysed by Kdo2-lipid IVA lauroyltransferase/acyltransferase: lpxL (RGQ13_16010).
(10) Lauroyl-KDO2-lipid IV(A) <=> KDO2-lipid A. Reaction R05075.

Cobalamin biosynthesis, cobyrinate a,c-diamide => cobalamin (module M00122, partly present)
(1) Cob(II)yrinate a,c diamide <=> Adenosyl cobyrinate a,c diamide. 2 ATP + 2 Cob(II)yrinate a,c diamide + [Reduced NADPH---hemoprotein reductase] <=> 2 Triphosphate + 2 Adenosyl cobyrinate a,c diamide + [Oxidized NADPH---hemoprotein reductase] (R12184, EC 2.5.1.17). Catalysed by cob(I)alamin adenosyltransferase: cobO (RGQ13_11495).
(2) Adenosyl cobyrinate a,c diamide <=> Adenosyl cobyrinate hexaamide. Adenosyl cobyrinate a,c diamide + 4 L-Glutamine + 4 ATP + 4 H2O <=> Adenosyl cobyrinate hexaamide + 4 L-Glutamate + 4 Orthophosphate + 4 ADP (R05225, EC 6.3.5.10). Catalysed by adenosylcobyric acid synthase: RGQ13_11490.
(3) Adenosyl cobyrinate hexaamide <=> Adenosyl cobinamide. Reaction R07302.
(4) Adenosyl cobinamide <=> Adenosyl cobinamide phosphate. Adenosyl cobinamide + ATP <=> Adenosyl cobinamide phosphate + ADP (R05221, EC 2.7.1.156). Catalysed by adenosylcobinamide kinase / adenosylcobinamide-phosphate guanylyltransferase: cobU (RGQ13_11480). Alternatively: Adenosyl cobinamide + GTP <=> Adenosyl cobinamide phosphate + GDP (R06558, EC 2.7.1.156). Catalysed by adenosylcobinamide kinase / adenosylcobinamide-phosphate guanylyltransferase: cobU.
(5) Adenosyl cobinamide phosphate <=> Adenosine-GDP-cobinamide. Adenosyl cobinamide phosphate + GTP <=> Adenosine-GDP-cobinamide + Diphosphate (R05222, EC 2.7.7.62). Catalysed by adenosylcobinamide kinase / adenosylcobinamide-phosphate guanylyltransferase: cobU.
(6) New starting compound: Dimethylbenzimidazole <=> N1-(5-Phospho-alpha-D-ribosyl)-5,6-dimethylbenzimidazole. Nicotinate D-ribonucleotide + Dimethylbenzimidazole <=> Nicotinate + N1-(5-Phospho-alpha-D-ribosyl)-5,6-dimethylbenzimidazole + H+ (R04148, EC 2.4.2.21). Catalysed by nicotinate-nucleotide--dimethylbenzimidazole phosphoribosyltransferase: cobT (RGQ13_11470).
(7) N1-(5-Phospho-alpha-D-ribosyl)-5,6-dimethylbenzimidazole <=> alpha-Ribazole. N1-(5-Phospho-alpha-D-ribosyl)-5,6-dimethylbenzimidazole + H2O <=> alpha-Ribazole + Orthophosphate (R04594, EC 3.1.3.73). Catalysed by alpha-ribazole phosphatase: RGQ13_11485.
(8) Adenosine-GDP-cobinamide + alpha-Ribazole <=> Cobamide coenzyme. Cobamide coenzyme + GMP <=> Adenosine-GDP-cobinamide + alpha-Ribazole (R05223, EC 2.7.8.26). Catalysed by adenosylcobinamide-GDP ribazoletransferase: RGQ13_11475.

C5 isoprenoid biosynthesis, non-mevalonate pathway (module M00096, partly present)
(1) D-Glyceraldehyde 3-phosphate + Pyruvate <=> 1-Deoxy-D-xylulose 5-phosphate. Pyruvate + D-Glyceraldehyde 3-phosphate <=> 1-Deoxy-D-xylulose 5-phosphate + CO2 (R05636, EC 2.2.1.7). Catalysed by 1-deoxy-D-xylulose-5-phosphate synthase: dxs (RGQ13_05320).
(2) 1-Deoxy-D-xylulose 5-phosphate <=> 2-C-Methyl-D-erythritol 4-phosphate. 2-C-Methyl-D-erythritol 4-phosphate + NADP+ <=> 1-Deoxy-D-xylulose 5-phosphate + NADPH + H+ (R05688, EC 1.1.1.267). Catalysed by 1-deoxy-D-xylulose-5-phosphate reductoisomerase: ispC (RGQ13_06850).
(3) 2-C-Methyl-D-erythritol 4-phosphate <=> 4-(Cytidine 5'-diphospho)-2-C-methyl-D-erythritol. 2-C-Methyl-D-erythritol 4-phosphate + CTP <=> 4-(Cytidine 5'-diphospho)-2-C-methyl-D-erythritol + Diphosphate (R05633, EC 2.7.7.60). Catalysed by 2-C-methyl-D-erythritol 4-phosphate cytidylyltransferase: ispD (RGQ13_15200).
(4) 4-(Cytidine 5'-diphospho)-2-C-methyl-D-erythritol <=> 2-Phospho-4-(cytidine 5'-diphospho)-2-C-methyl-D-erythritol. 4-(Cytidine 5'-diphospho)-2-C-methyl-D-erythritol + ATP <=> 2-Phospho-4-(cytidine 5'-diphospho)-2-C-methyl-D-erythritol + ADP (R05634, EC 2.7.1.148). Catalysed by 4-diphosphocytidyl-2-C-methyl-D-erythritol kinase: ispE (RGQ13_12745).
(5) 2-Phospho-4-(cytidine 5'-diphospho)-2-C-methyl-D-erythritol <=> 2-C-Methyl-D-erythritol 2,4-cyclodiphosphate. 2-Phospho-4-(cytidine 5'-diphospho)-2-C-methyl-D-erythritol <=> 2-C-Methyl-D-erythritol 2,4-cyclodiphosphate + CMP (R05637, EC 4.6.1.12). Catalysed by 2-C-methyl-D-erythritol 2,4-cyclodiphosphate synthase: ispF (RGQ13_15195).
(6) 2-C-Methyl-D-erythritol 2,4-cyclodiphosphate <=> 1-Hydroxy-2-methyl-2-butenyl 4-diphosphate. 2-C-Methyl-D-erythritol 2,4-cyclodiphosphate + 2 Reduced ferredoxin <=> 1-Hydroxy-2-methyl-2-butenyl 4-diphosphate + H2O + 2 Oxidized ferredoxin (R08689, EC 1.17.7.1). Catalysed by (E)-4-hydroxy-3-methylbut-2-enyl-diphosphate synthase: ispG (RGQ13_15825). Alternatively: 1-Hydroxy-2-methyl-2-butenyl 4-diphosphate + H2O + Oxidized flavodoxin <=> 2-C-Methyl-D-erythritol 2,4-cyclodiphosphate + Reduced flavodoxin (R10859, EC 1.17.7.3). Catalysed by (E)-4-hydroxy-3-methylbut-2-enyl-diphosphate synthase: ispG.
(7) 1-Hydroxy-2-methyl-2-butenyl 4-diphosphate <=> Isopentenyl diphosphate. 1-Hydroxy-2-methyl-2-butenyl 4-diphosphate + 2 Reduced ferredoxin + 2 H+ <=> Isopentenyl diphosphate + 2 Oxidized ferredoxin + H2O (R05884, EC 1.17.7.4). Catalysed by 4-hydroxy-3-methylbut-2-en-1-yl diphosphate reductase: ispH (RGQ13_04935).
(8) Isopentenyl diphosphate <=> Dimethylallyl diphosphate. Reaction R01123.

Pimeloyl-ACP biosynthesis, BioC-BioH pathway, malonyl-ACP => pimeloyl-ACP (module M00572, partly present)
(1) Malonyl-[acyl-carrier protein] <=> Malonyl-[acp] methyl ester. S-Adenosyl-L-methionine + Malonyl-[acyl-carrier protein] <=> S-Adenosyl-L-homocysteine + Malonyl-[acp] methyl ester (R09543, EC 2.1.1.197). Catalysed by malonyl-CoA O-methyltransferase: bioC (RGQ13_10105).
(2) Malonyl-[acp] methyl ester <=> 3-Ketoglutaryl-[acp] methyl ester. Malonyl-[acp] methyl ester + Malonyl-[acyl-carrier protein] <=> 3-Ketoglutaryl-[acp] methyl ester + CO2 + Acyl-carrier protein (R10115, EC 2.3.1.179, 2.3.1.41). Catalysed by 3-oxoacyl-[acyl-carrier-protein] synthase I: fabB; 3-oxoacyl-[acyl-carrier-protein] synthase II: fabF.
(3) 3-Ketoglutaryl-[acp] methyl ester <=> 3-Hydroxyglutaryl-[acp] methyl ester. 3-Ketoglutaryl-[acp] methyl ester + NADPH + H+ <=> 3-Hydroxyglutaryl-[acp] methyl ester + NADP+ (R10116, EC 1.1.1.100). Catalysed by 3-oxoacyl-[acyl-carrier protein] reductase: RGQ13_09500, fabG, RGQ13_12570.
(4) 3-Hydroxyglutaryl-[acp] methyl ester <=> Enoylglutaryl-[acp] methyl ester. 3-Hydroxyglutaryl-[acp] methyl ester <=> Enoylglutaryl-[acp] methyl ester + H2O (R10117, EC 4.2.1.59). Catalysed by 3-hydroxyacyl-[acyl-carrier-protein] dehydratase: fabZ.
(5) Enoylglutaryl-[acp] methyl ester <=> Glutaryl-[acp] methyl ester. Reaction R10118.
(6) Glutaryl-[acp] methyl ester <=> 3-Ketopimeloyl-[acp] methyl ester. Glutaryl-[acp] methyl ester + Malonyl-[acyl-carrier protein] <=> 3-Ketopimeloyl-[acp] methyl ester + CO2 + Acyl-carrier protein (R10119, EC 2.3.1.179, 2.3.1.41). Catalysed by 3-oxoacyl-[acyl-carrier-protein] synthase I: fabB; 3-oxoacyl-[acyl-carrier-protein] synthase II: fabF.
(7) 3-Ketopimeloyl-[acp] methyl ester <=> 3-Hydroxypimeloyl-[acp] methyl ester. 3-Ketopimeloyl-[acp] methyl ester + NADPH + H+ <=> 3-Hydroxypimeloyl-[acp] methyl ester + NADP+ (R10120, EC 1.1.1.100). Catalysed by 3-oxoacyl-[acyl-carrier protein] reductase: RGQ13_09500, fabG, RGQ13_12570.
(8) 3-Hydroxypimeloyl-[acp] methyl ester <=> Enoylpimeloyl-[acp] methyl ester. 3-Hydroxypimeloyl-[acp] methyl ester <=> Enoylpimeloyl-[acp] methyl ester + H2O (R10121, EC 4.2.1.59). Catalysed by 3-hydroxyacyl-[acyl-carrier-protein] dehydratase: fabZ.
(9) Enoylpimeloyl-[acp] methyl ester <=> Pimeloyl-[acyl-carrier protein] methyl ester. Reaction R10122.
(10) Pimeloyl-[acyl-carrier protein] methyl ester <=> Pimeloyl-[acyl-carrier protein]. Pimeloyl-[acyl-carrier protein] methyl ester + H2O <=> Pimeloyl-[acyl-carrier protein] + Methanol (R09725, EC 3.1.1.85). Catalysed by pimeloyl-[acyl-carrier protein] methyl ester esterase: bioH (RGQ13_18320).

Thiamine biosynthesis, prokaryotes, AIR (+ DXP/glycine) => TMP/TPP (module M00895, partly present)
(1) Sulfur-carrier protein <=> Adenylyl-[sulfur-carrier protein]. Sulfur-carrier protein + ATP <=> Adenylyl-[sulfur-carrier protein] + Diphosphate (R07459, EC 2.7.7.73). Catalysed by sulfur carrier protein ThiS adenylyltransferase: RGQ13_15555.
(2) Adenylyl-[sulfur-carrier protein] <=> Thiocarboxy-[sulfur-carrier protein]. [Enzyme]-S-sulfanylcysteine + Adenylyl-[sulfur-carrier protein] + Reduced acceptor <=> AMP + Thiocarboxy-[sulfur-carrier protein] + [Enzyme]-cysteine + Acceptor (R07461, EC 2.8.1.4). Catalysed by tRNA uracil 4-sulfurtransferase: thiI (RGQ13_05335).
(3) New starting compound: Glycine <=> Iminoglycine. Glycine + Oxygen <=> Iminoglycine + Hydrogen peroxide (R07463, EC 1.4.3.19). Catalysed by glycine oxidase: thiO (RGQ13_10715).
(4) 1-Deoxy-D-xylulose 5-phosphate + Iminoglycine + Thiocarboxy-[sulfur-carrier protein] <=> 2-[(2R,5Z)-2-Carboxy-4-methylthiazol-5(2H)-ylidene]ethyl phosphate. 1-Deoxy-D-xylulose 5-phosphate + Iminoglycine + Thiocarboxy-[sulfur-carrier protein] <=> 2-[(2R,5Z)-2-Carboxy-4-methylthiazol-5(2H)-ylidene]ethyl phosphate + Sulfur-carrier protein + 2 H2O (R10247, EC 2.8.1.10). Catalysed by thiazole synthase: RGQ13_10725.
(5) 2-[(2R,5Z)-2-Carboxy-4-methylthiazol-5(2H)-ylidene]ethyl phosphate <=> 2-(2-Carboxy-4-methylthiazol-5-yl)ethyl phosphate. Reaction R09977.
(6) New starting compound: Aminoimidazole ribotide <=> 4-Amino-2-methyl-5-(phosphooxymethyl)pyrimidine. Aminoimidazole ribotide + S-Adenosyl-L-methionine <=> 4-Amino-2-methyl-5-(phosphooxymethyl)pyrimidine + 5'-Deoxyadenosine + L-Methionine + Formate + CO (R03472, EC 4.1.99.17). Catalysed by phosphomethylpyrimidine synthase: thiC (RGQ13_10710).
(7) 4-Amino-2-methyl-5-(phosphooxymethyl)pyrimidine <=> 4-Amino-5-hydroxymethyl-2-methylpyrimidine diphosphate. ATP + 4-Amino-2-methyl-5-(phosphooxymethyl)pyrimidine <=> ADP + 4-Amino-5-hydroxymethyl-2-methylpyrimidine diphosphate (R04509, EC 2.7.4.7). Catalysed by hydroxymethylpyrimidine kinase / phosphomethylpyrimidine kinase / thiamine-phosphate diphosphorylase: thiE (RGQ13_10730).
(8) 4-Amino-5-hydroxymethyl-2-methylpyrimidine diphosphate + 2-(2-Carboxy-4-methylthiazol-5-yl)ethyl phosphate <=> Thiamin monophosphate. 4-Amino-5-hydroxymethyl-2-methylpyrimidine diphosphate + 2-(2-Carboxy-4-methylthiazol-5-yl)ethyl phosphate <=> Thiamin monophosphate + Diphosphate + CO2 (R10712, EC 2.5.1.3). Catalysed by hydroxymethylpyrimidine kinase / phosphomethylpyrimidine kinase / thiamine-phosphate diphosphorylase: thiE.
(9) Thiamin monophosphate <=> Thiamin diphosphate. ATP + Thiamin monophosphate <=> ADP + Thiamin diphosphate (R00617, EC 2.7.4.16). Catalysed by thiamine-monophosphate kinase: thiL (RGQ13_14465).

Ubiquinone biosynthesis, O2-independent, prokaryotes, chorismate (+ polyprenyl-PP) => ubiquinol (module M00989, partly present)
(1) Chorismate <=> 4-Hydroxybenzoate. Reaction R01302 (RGQ13_17770), as in step 1 of module M00117.
(2) 4-Hydroxybenzoate + all-trans-Polyprenyl diphosphate <=> 4-Hydroxy-3-polyprenylbenzoate. Reaction R05000 (ubiA), as in step 2 of module M00117.
(3) 4-Hydroxy-3-polyprenylbenzoate <=> 2-Polyprenylphenol. Reaction R04985 (ubiD, RGQ13_16365), as in step 3 of module M00117.
(4) 2-Polyprenylphenol <=> 2-Polyprenyl-6-hydroxyphenol. 2-Polyprenylphenol + Prephenate + Acceptor <=> 2-Polyprenyl-6-hydroxyphenol + Phenylpyruvate + CO2 + Reduced acceptor (R13439, EC 1.97.1.15). Catalysed by 2-(all-trans-polyprenyl)phenol 6-hydroxylase (prephenate) UbiU: RGQ13_15715; 2-(all-trans-polyprenyl)phenol 6-hydroxylase (prephenate) UbiV: RGQ13_15720.
(5) 2-Polyprenyl-6-hydroxyphenol <=> 2-Polyprenyl-6-methoxyphenol. Reaction R08769 (ubiG), as in step 5 of module M00117.
(6) 2-Polyprenyl-6-methoxyphenol <=> 2-Methoxy-6-all-trans-polyprenyl-1,4-benzoquinol. 2-Polyprenyl-6-methoxyphenol + Prephenate + Acceptor <=> 2-Methoxy-6-all-trans-polyprenyl-1,4-benzoquinol + Phenylpyruvate + CO2 + Reduced acceptor (R13440, EC 1.97.1.15). Catalysed by 2-(all-trans-polyprenyl)phenol 6-hydroxylase (prephenate) UbiU: RGQ13_15715; 2-(all-trans-polyprenyl)phenol 6-hydroxylase (prephenate) UbiV: RGQ13_15720.
(7) 2-Methoxy-6-all-trans-polyprenyl-1,4-benzoquinol <=> 5-Methoxy-2-methyl-3-(all-trans-polyprenyl)benzene-1,4-diol. Reaction R09737 (ubiE), as in step 7 of module M00117.
(8) 5-Methoxy-2-methyl-3-(all-trans-polyprenyl)benzene-1,4-diol <=> 3-Demethylubiquinol. 5-Methoxy-2-methyl-3-(all-trans-polyprenyl)benzene-1,4-diol + Prephenate + Acceptor <=> 3-Demethylubiquinol + Phenylpyruvate + CO2 + Reduced acceptor (R13441, EC 1.97.1.15). Catalysed by 2-(all-trans-polyprenyl)phenol 6-hydroxylase (prephenate) UbiU: RGQ13_15715; 2-(all-trans-polyprenyl)phenol 6-hydroxylase (prephenate) UbiV: RGQ13_15720.
(9) 3-Demethylubiquinol <=> Ubiquinol. Reaction R12657 (ubiG), as in step 9 of module M00117.

De novo pyrimidine biosynthesis, glutamine (+ PRPP) => UMP (module M00051, partly present)
(1) L-Glutamine <=> Carbamoyl phosphate. 2 ATP + L-Glutamine + HCO3- + H2O <=> 2 ADP + Orthophosphate + L-Glutamate + Carbamoyl phosphate (R00575, EC 6.3.5.5). Catalysed by carbamoyl-phosphate synthase large subunit: carB (RGQ13_12370); carbamoyl-phosphate synthase small subunit: carA (RGQ13_12375).
(2) Carbamoyl phosphate <=> N-Carbamoyl-L-aspartate. Carbamoyl phosphate + L-Aspartate <=> Orthophosphate + N-Carbamoyl-L-aspartate (R01397, EC 2.1.3.2). Catalysed by aspartate carbamoyltransferase catalytic subunit: RGQ13_02525.
(3) N-Carbamoyl-L-aspartate <=> (S)-Dihydroorotate. (S)-Dihydroorotate + H2O <=> N-Carbamoyl-L-aspartate (R01993, EC 3.5.2.3). Catalysed by dihydroorotase: pyrC (RGQ13_10195), RGQ13_10295.
(4) (S)-Dihydroorotate <=> Orotate. (S)-Dihydroorotate + Fumarate <=> Orotate + Succinate (R01867, EC 1.3.98.1). Catalysed by dihydroorotate dehydrogenase (fumarate): RGQ13_15595. Alternatively: (S)-Dihydroorotate + Quinone <=> Orotate + Hydroquinone (R01868, EC 1.3.5.2). Catalysed by dihydroorotate dehydrogenase: pyrD (RGQ13_11815).
(5) Orotate + 5-Phospho-alpha-D-ribose 1-diphosphate <=> Orotidine 5'-phosphate. Orotidine 5'-phosphate + Diphosphate <=> Orotate + 5-Phospho-alpha-D-ribose 1-diphosphate (R01870, EC 2.4.2.10). Catalysed by orotate phosphoribosyltransferase: pyrE (RGQ13_01770).
(6) Orotidine 5'-phosphate <=> UMP. Orotidine 5'-phosphate <=> UMP + CO2 (R00965, EC 4.1.1.23). Catalysed by orotidine-5'-phosphate decarboxylase: pyrF (RGQ13_12040).

PreQ1 biosynthesis, GTP => 7-Aminomethyl-7-deazaguanine (module M00988, partly present)
(1) GTP <=> Formamidopyrimidine nucleoside triphosphate. Reaction R00428 (folE, folE2), as in step 1 of module M00126.
(2) Formamidopyrimidine nucleoside triphosphate <=> 2,5-Diaminopyrimidine nucleoside triphosphate. Reaction R05046 (folE, folE2), as in step 2 of module M00126.
(3) 2,5-Diaminopyrimidine nucleoside triphosphate <=> 2,5-Diamino-6-(5'-triphosphoryl-3',4'-trihydroxy-2'-oxopentyl)-amino-4-oxopyrimidine. Reaction R05048 (folE, folE2), as in step 3 of module M00126.
(4) 2,5-Diamino-6-(5'-triphosphoryl-3',4'-trihydroxy-2'-oxopentyl)-amino-4-oxopyrimidine <=> 7,8-Dihydroneopterin 3'-triphosphate. Reaction R04639 (folE, folE2), as in step 4 of module M00126.
(5) 7,8-Dihydroneopterin 3'-triphosphate <=> 6-Carboxy-5,6,7,8-tetrahydropterin. Reaction R09959.
(6) 6-Carboxy-5,6,7,8-tetrahydropterin <=> 7-Carboxy-7-carbaguanine. 6-Carboxy-5,6,7,8-tetrahydropterin <=> 7-Carboxy-7-carbaguanine + Ammonia (R10002, EC 4.3.99.3). Catalysed by 7-carboxy-7-deazaguanine synthase: queE (RGQ13_10860).
(7) 7-Carboxy-7-carbaguanine <=> 7-Cyano-7-carbaguanine. 2 ATP + Ammonia + 7-Carboxy-7-carbaguanine <=> 2 AMP + 2 Diphosphate + 7-Cyano-7-carbaguanine (R09978, EC 6.3.4.20). Catalysed by 7-cyano-7-deazaguanine synthase: queC (RGQ13_10865).
(8) 7-Cyano-7-carbaguanine <=> 7-Aminomethyl-7-carbaguanine. 7-Aminomethyl-7-carbaguanine + 2 NADP+ <=> 7-Cyano-7-carbaguanine + 2 NADPH + 2 H+ (R07605, EC 1.7.1.13). Catalysed by 7-cyano-7-deazaguanine reductase: queF (RGQ13_06980).

Formaldehyde assimilation, serine pathway (module M00346, partly present)
(1) Glycine <=> L-Serine. Reaction R00945 (glyA), as in step 1 of module M00140.
(2) L-Serine <=> Hydroxypyruvate. L-Serine + Glyoxylate <=> Hydroxypyruvate + Glycine (R00588, EC 2.6.1.45). Catalysed by alanine-glyoxylate transaminase / serine-glyoxylate transaminase / serine-pyruvate transaminase: RGQ13_01635.
(3) Hydroxypyruvate <=> D-Glycerate. D-Glycerate + NAD+ <=> Hydroxypyruvate + NADH + H+ (R01388, EC 1.1.1.29). Catalysed by glycerate dehydrogenase: RGQ13_04145.
(4) D-Glycerate <=> 2-Phospho-D-glycerate. D-Glycerate + ATP <=> 2-Phospho-D-glycerate + ADP (R08572, EC 2.7.1.165). Catalysed by glycerate 2-kinase: RGQ13_00940; glycerate 2-kinase: RGQ13_02170.
(5) 2-Phospho-D-glycerate <=> Phosphoenolpyruvate. Reaction R00658 (eno), as in step 9 of module M00001.
(6) Phosphoenolpyruvate <=> Oxaloacetate. Reaction R00345.
(7) Oxaloacetate <=> (S)-Malate. Reaction R00342 (mdh), as in step 10 of module M00009.
(8) (S)-Malate <=> L-Malyl-CoA. Reaction R01256.
(9) L-Malyl-CoA <=> Glyoxylate. Reaction R00473.
(10) Glyoxylate <=> Glycine. Reaction R00588 (RGQ13_01635), as in step 2 of module M00346.

Glyoxylate cycle (module M00012, partly present)
(1) Acetyl-CoA + Oxaloacetate <=> Citrate. Reaction R00351 (RGQ13_11260, prpC), as in step 1 of module M00009.
(2) Citrate <=> cis-Aconitate. Reaction R01325 (acnB), as in step 2 of module M00009.
(3) cis-Aconitate <=> Isocitrate. Reaction R01900 (acnB), as in step 2 of module M00009.
(4) Isocitrate <=> Glyoxylate. Reaction R00479.
(5) Acetyl-CoA + Glyoxylate <=> (S)-Malate. (S)-Malate + CoA <=> Acetyl-CoA + H2O + Glyoxylate (R00472, EC 2.3.3.9). Catalysed by malate synthase: RGQ13_01550. Alternatively: L-Malyl-CoA <=> Acetyl-CoA + Glyoxylate (R00473). Then: L-Malyl-CoA + H2O <=> (S)-Malate + CoA (R10612, EC 3.1.2.30). Catalysed by (3S)-malyl-CoA thioesterase: RGQ13_18670.
(6) (S)-Malate <=> Oxaloacetate. Reaction R00342 (mdh), as in step 10 of module M00009.

Pantothenate biosynthesis, valine/L-aspartate => pantothenate (module M00119, partly present)
(1) L-Valine <=> 3-Methyl-2-oxobutanoic acid. Reaction R01214 (RGQ13_01445, RGQ13_19465), as in step 5 of module M00019.
(2) 3-Methyl-2-oxobutanoic acid <=> 2-Dehydropantoate. 5,10-Methylenetetrahydrofolate + 3-Methyl-2-oxobutanoic acid + H2O <=> Tetrahydrofolate + 2-Dehydropantoate (R01226, EC 2.1.2.11). Catalysed by 3-methyl-2-oxobutanoate hydroxymethyltransferase: panB (RGQ13_01960).
(3) 2-Dehydropantoate <=> (R)-Pantoate. (R)-Pantoate + NADP+ <=> 2-Dehydropantoate + NADPH + H+ (R02472, EC 1.1.1.169). Catalysed by 2-dehydropantoate 2-reductase: RGQ13_15010.
(4) New starting compound: L-Aspartate <=> beta-Alanine. L-Aspartate <=> beta-Alanine + CO2 (R00489, EC 4.1.1.11). Catalysed by aspartate 1-decarboxylase: panP (RGQ13_01950).
